One subsystem of Path2Models BMID000000142069, a genome-scale metabolic model of Mycobacterium indicus pranii MTCC 9506: 5 reactions and 5 genes.
The model assigns no subsystems; reactions are grouped by the KEGG pathway of their KEGG reaction, so a group may be only a fragment of its pathway. Arrows are two-way because the pipeline did not curate directions.

- H(+) + 3-phospho-D-glycerate + ADP ⇌ D-glycerate + ATP in the intracellular. ATP:(R)-glycerate 3-phosphotransferase (EC 2.7.1.31), encoded by MIP_03165. KEGG R01514.
- a 1,2-diacylglycerol-3-phosphate + CoA ⇌ 1-acyl-sn-glycerol 3-phosphate + acyl-CoA in the intracellular. acyl-CoA:1-acyl-sn-glycerol-3-phosphate 2-O-acyltransferase (EC 2.3.1.51), encoded by MIP_03195. KEGG R02241.
- CoA + 1-acyl-sn-glycerol 3-phosphate ⇌ acyl-CoA + sn-glycerol 3-phosphate(2-) in the intracellular. acyl-CoA:sn-glycerol-3-phosphate 1-O-acyltransferase (EC 2.3.1.15), encoded by MIP_02470 or MIP_04528. KEGG R00851.
- H(+) + sn-glycerol 3-phosphate(2-) + ADP ⇌ ATP + alditol in the intracellular. ATP:glycerol 3-phosphotransferase (EC 2.7.1.30), encoded by MIP_00744. KEGG R00847.
- H2O + sn-glycerol 3-phosphate(2-) ⇌ alditol + phosphate in the intracellular. sn-glycerol-3-phosphate phosphohydrolase (EC 3.1.3.21), encoded by MIP_00744. KEGG R00841.

Genes: MIP_03165, MIP_03195, MIP_02470, MIP_04528, MIP_00744

Subsystem: Glycerolipid metabolism